One subsystem of Pelagibacter ubique HTCC1062 SEED model (ModelSEED/ProjectNotebooks), a genome-scale metabolic model of Candidatus Pelagibacter ubique HTCC1062: 5 reactions and 2 genes.

reaction | equation | compartment | EC | gene rule | PMID
GTP 7,8-8,9-dihydrolase | H2O + GTP → Formamidopyrimidine nucleoside triphosphate | cytosol | 3.5.4.16 | peg.285 | -
Formamidopyrimidine nucleoside triphosphate 7,8-8,9-dihydrolase | H2O + Formamidopyrimidine nucleoside triphosphate ⇌ Formate + H+ + 2,5-Diaminopyrimidine nucleoside triphosphate | cytosol | 3.5.4.16 | peg.285 | -
GTP 7,8-8,9-dihydrolase | 2,5-Diaminopyrimidine nucleoside triphosphate ⇌ 2,5-Diamino-6-(5'-triphosphoryl-3',4'-trihydroxy-2'-oxopentyl)- amino-4-oxopyrimidine | cytosol | 3.5.4.16 | peg.285 | -
2-Amino-4-hydroxy-6-(erythro-1,2,3-trihydroxypropyl) | 2,5-Diamino-6-(5'-triphosphoryl-3',4'-trihydroxy-2'-oxopentyl)- amino-4-oxopyrimidine → H2O + 7,8-Dihydroneopterin 3'-triphosphate | cytosol | 3.5.4.16 | peg.285 | -
4a-hydroxytetrahydrobiopterin hydro-lyase | 4a-Hydroxytetrahydrobiopterin ⇌ H2O + Dihydrobiopterin | cytosol | 4.2.1.96 | peg.195 | -

Subsystem: Pterin biosynthesis